De Novo Triacylglycerol Biosynthesis TG(18:4(6Z,9Z,12Z,15Z)/22:0/20:4(8Z,11Z,14Z,17Z)) (SMP0157969, PW159638)

Organism: Bos taurus
Category: Metabolite Pathway / Metabolic
Propagated by homology from SMP0025794

Summary
A triglyceride (TG, triacylglycerol, TAG, or triacylglyceride) is an ester derived from glycerol and three fatty acids. Triglycerides are the main constituents of body fat in humans and other animals, as well as vegetable fat. They are also present in the blood to enable the bidirectional transference of adipose fat and blood glucose from the liver, and are a major component of human skin oils. (Wikipedia) De novo biosynthesis of triglycerides is also known as the phosphatidic acid pathway, and it is mainly associated with the liver and adipose tissue. All membrane-localized enzymes are coloured dark green in the image. First, dihydroxyacetone phosphate (or glycerone phosphate) from glycolysis is used by the cytosolic enzyme glycerol-3-phosphate dehydrogenase [NAD(+)] to synthesize sn-glycerol 3-phosphate. Second, the mitochondrial outer membrane enzyme glycerol-3-phosphate acyltransferase esterifies an acyl-group to the sn-1 position of sn-glycerol 3-phosphate to form 1-acyl-sn-glycerol 3-phosphate (lysophosphatidic acid or LPA). The next three steps are localized to the endoplasmic reticulum membrane. The enzyme 1-acyl-sn-glycerol-3-phosphate acyltransferase converts LPA into phosphatidic acid (1,2-diacyl-sn-glycerol 3-phosphate) by esterifying an acyl-group to the sn-2 position of the glycerol backbone. Next, magnesium-dependent phosphatidate phosphatase catalyzes the conversion of phosphatidic acid into diacylglycerol. Last, the enzyme diacylglycerol O-acyltransferase synthesizes triacylglycerol from diacylglycerol and a fatty acyl-CoA.

Proteins
Glycerol-3-phosphate dehydrogenase [NAD(+)], cytoplasmic (GPD1, Q5EA88)

Metabolites
Coenzyme A; DG(18:4(6Z,9Z,12Z,15Z)/22:0/0:0); Dihydroxyacetone phosphate; Docosanoyl-CoA; Eicosatetraenoyl-CoA; Glycerol 3-phosphate; Hydrogen Ion; LysoPA(18:4(6Z,9Z,12Z,15Z)/0:0); NAD; NADH; PA(18:4(6Z,9Z,12Z,15Z)/22:0); Phosphate; Stearidonoyl-CoA; TG(18:4(6Z,9Z,12Z,15Z)/22:0/20:4(8Z,11Z,14Z,17Z)); Water

Reactions among these elements
1. Dihydroxyacetone phosphate + NADH => Glycerol 3-phosphate + NAD; enzyme: Glycerol-3-phosphate dehydrogenase [NAD(+)], cytoplasmic (GPD1)
2. Stearidonoyl-CoA + Glycerol 3-phosphate => Coenzyme A + LysoPA(18:4(6Z,9Z,12Z,15Z)/0:0); enzyme: Glycerol-3-phosphate acyltransferase (GNPAT)
3. LysoPA(18:4(6Z,9Z,12Z,15Z)/0:0) + Docosanoyl-CoA => Coenzyme A + PA(18:4(6Z,9Z,12Z,15Z)/22:0); enzyme: 1-Acyl-sn-glycerol-3-phosphate acyltransferase (AGPAT1)
4. PA(18:4(6Z,9Z,12Z,15Z)/22:0) + Water => DG(18:4(6Z,9Z,12Z,15Z)/22:0/0:0) + Phosphate; enzyme: Phosphatidate phosphatase
5. DG(18:4(6Z,9Z,12Z,15Z)/22:0/0:0) + Eicosatetraenoyl-CoA => TG(18:4(6Z,9Z,12Z,15Z)/22:0/20:4(8Z,11Z,14Z,17Z)) + Coenzyme A; enzyme: Diacylglycerol O-acyltransferase

References
PMID 16305752, PMID 16276094, PMID 11860120, PMID 19393038, PMID 11827942, PMID 12077321